Murein Recycling in an organism or community that the file does not name
Subsystem of target_model_Cluster24_t1pks (kaist-sbml/gem), a genome-scale metabolic model of an organism or community that the file does not name. It holds 9 reactions and 4 genes.

1. tetrapeptide L,D-carboxypeptidase
   L-alanine-D-glutamate-meso-2,6-diaminoheptanedioate-D-alanine + H2O → D-Alanine + L-alanine-D-glutamate-meso-2,6-diaminoheptanedioate  (cytoplasm)
   Genes: XNR_RS02165

2. N-acetylglucosamine kinase, EC 2.7.1.59
   N-Acetyl-D-glucosamine + ATP → N-Acetyl-D-glucosamine 6-phosphate + ADP + H+  (cytoplasm)
   Genes: XNR_RS11945 or XNR_RS02720

3. N-Acetyl-D-glucosamine(anhydrous)N-Acetylmuramyl-tetrapeptide L,D-carboxypeptidase
   N-Acetyl-D-glucosamine(anhydrous)N-Acetylmuramyl-tetrapeptide + H2O → D-Alanine + N-Acetyl-D-glucosamine(anhydrous)N-Acetylmuramyl-tripeptide  (cytoplasm)
   Genes: XNR_RS02165

4. anhydrous-N-Acetylmuramyl-tetrapeptide L,D-carboxypeptidase
   1,6-anhydrous-N-Acetylmuramyl-tetrapeptide + H2O → D-Alanine + 1,6-anhydrous-N-Acetylmuramyl-tripeptide  (cytoplasm)
   Genes: XNR_RS02165

5. murein D,D-endopeptidase (murein4px4p)
   H2O + two disacharide linked murein units, tetrapeptide corsslinked tetrapeptide (A2pm->D-ala) (middle of chain) → two linked disacharide tetrapeptide murein units (uncrosslinked, middle of chain)  (cytoplasm)
   Genes: XNR_RS16995

6. murein D,D-endopeptidase (murein3px4p)
   H2O + two disacharide linked murein units, tripeptide crosslinked tetrapeptide (A2pm->D-ala) (middle of chain) → two linked disacharide tetrapeptide and tripeptide murein units (uncrosslinked, middle of chain)  (cytoplasm)
   Genes: XNR_RS16995

7. murein D,D-endopeptidase (murein5px4p)
   two disacharide linked murein units, pentapeptide crosslinked tetrapeptide (A2pm->D-ala) (middle of chain) + H2O → two linked disacharide pentapeptide and tetrapeptide murein units (uncrosslinked, middle of chain)  (cytoplasm)
   Genes: XNR_RS16995

8. murein D,D-endopeptidase (murein4px4px4p)
   H2O + three disacharide linked murein units (tetrapeptide crosslinked tetrapeptide (A2pm->D-ala) & tetrapeptide corsslinked tetrapeptide (A2pm->D-ala)) (middle of chain) → three disacharide linked murein units (tetrapeptide crosslinked tetrapeptide (A2pm->D-ala), one uncrosslinked tetrapaptide) (middle of chain)  (cytoplasm)
   Genes: XNR_RS16995

9. UDP-N-acetylmuramoyl-L-alanyl-D-gamma-glutamyl-meso-2,6-diaminopimelate-D-alanine L,D-carboxypeptidase
   UDP-N-acetylmuramoyl-L-alanyl-D-gamma-glutamyl-meso-2,6-diaminopimelate-D-alanine + H2O → UDP-N-acetylmuramoyl-L-alanyl-D-gamma-glutamyl-meso-2,6-diaminopimelate + D-Alanine  (cytoplasm)
   Genes: XNR_RS02165